A KEGG organism pathway
Organism: Ixodes scapularis (black-legged tick) (Eukaryotes > Animals > other Arthropods > Chelicerates)
Derived from the reference map by orthology, which does not show that the pathway is active here.

## Reaction sequence 1
(1) D-Fructose 6-phosphate => D-Glucosamine 6-phosphate. L-Glutamine + D-Fructose 6-phosphate <=> L-Glutamate + D-Glucosamine 6-phosphate (R00768, EC 2.6.1.16). Catalysed by glutamine---fructose-6-phosphate transaminase (isomerizing): 8035483.
(2) D-Glucosamine 6-phosphate => N-Acetyl-D-glucosamine 6-phosphate. Acetyl-CoA + D-Glucosamine 6-phosphate <=> CoA + N-Acetyl-D-glucosamine 6-phosphate (R02058, EC 2.3.1.4). Catalysed by glucosamine-phosphate N-acetyltransferase: Gnpnat (8034050).
(3) N-Acetyl-D-glucosamine 6-phosphate <=> N-Acetyl-alpha-D-glucosamine 1-phosphate (R08193, EC 5.4.2.3). Catalysed by phosphoacetylglucosamine mutase: nst (8030905).
(4) N-Acetyl-alpha-D-glucosamine 1-phosphate => UDP-N-acetyl-alpha-D-glucosamine. UTP + N-Acetyl-alpha-D-glucosamine 1-phosphate <=> Diphosphate + UDP-N-acetyl-alpha-D-glucosamine (R00416, EC 2.7.7.23). Catalysed by UDP-N-acetylglucosamine/UDP-N-acetylgalactosamine diphosphorylase: mmy (8033691).

## Reaction sequence 2
(1) alpha-D-Galactose => alpha-D-Galactose 1-phosphate. ATP + alpha-D-Galactose <=> ADP + alpha-D-Galactose 1-phosphate (R01092, EC 2.7.1.6). Catalysed by galactokinase: 120841672.
(2) alpha-D-Galactose 1-phosphate => UDP-alpha-D-galactose. UDP-glucose + alpha-D-Galactose 1-phosphate <=> D-Glucose 1-phosphate + UDP-alpha-D-galactose (R00955, EC 2.7.7.12). Catalysed by UDPglucose--hexose-1-phosphate uridylyltransferase: Galt (115310231).

## Reaction sequence 3
(1) GDP-mannose => GDP-4-dehydro-6-deoxy-D-mannose. GDP-mannose <=> GDP-4-dehydro-6-deoxy-D-mannose + H2O (R00888, EC 4.2.1.47). Catalysed by GDPmannose 4,6-dehydratase: Gmd (115326793).
(2) GDP-4-dehydro-6-deoxy-D-mannose => GDP-L-fucose. GDP-L-fucose + NADP+ <=> GDP-4-dehydro-6-deoxy-D-mannose + NADPH + H+ (R05692, EC 1.1.1.271). Catalysed by GDP-L-fucose synthase: Gmer (8038454).

## Reaction sequence 4
(1) L-Fucose => L-Fucose 1-phosphate. ATP + L-Fucose <=> ADP + L-Fucose 1-phosphate (R03161, EC 2.7.1.52). Catalysed by fucokinase: 8043554.
(2) L-Fucose 1-phosphate => GDP-L-fucose. GTP + L-Fucose 1-phosphate <=> Diphosphate + GDP-L-fucose (R01951, EC 2.7.7.30). Catalysed by fucose-1-phosphate guanylyltransferase: 8031810.

## Reaction sequence 5 (genes listed for only part of it)
(1) UDP-glucose => UDP-glucuronate. UDP-glucose + H2O + 2 NAD+ <=> UDP-glucuronate + 2 NADH + 2 H+ (R00286, EC 1.1.1.22). Catalysed by UDPglucose 6-dehydrogenase: sgl (115312009).
(2) UDP-glucuronate => UDP-D-xylose. UDP-glucuronate <=> UDP-D-xylose + CO2 (R01384, EC 4.1.1.35). Catalysed by UDP-glucuronate decarboxylase: 120838195.
(3) UDP-D-xylose <=> UDP-L-arabinose. Reaction R01473. No gene is listed for this step.

## Reaction sequence 6 (genes listed for only part of it)
(1) D-Mannose => D-Mannose 6-phosphate. ATP + D-Mannose <=> ADP + D-Mannose 6-phosphate (R01326, EC 2.7.1.1). Catalysed by hexokinase: Hex-A (115316021), 115319083, 121836698.
(2) D-Mannose 6-phosphate => D-Mannose 1-phosphate. Reaction R01818. No gene is listed for this step.
(3) D-Mannose 1-phosphate => GDP-mannose. GTP + D-Mannose 1-phosphate <=> Diphosphate + GDP-mannose (R00885, EC 2.7.7.13). Catalysed by mannose-1-phosphate guanylyltransferase: Gmppb (8032596), Gmppa (8043805).

## Further reactions
N-Acetylneuraminate <=> CMP-N-acetylneuraminate. CTP + N-Acetylneuraminate <=> Diphosphate + CMP-N-acetylneuraminate (R01117, EC 2.7.7.43). Catalysed by N-acylneuraminate/3-deoxy-D-glycero-D-galacto-nononate cytidylyltransferase: Csas (8037778).
N-Acetyl-alpha-D-galactosamine 1-phosphate => UDP-N-acetyl-D-galactosamine. UTP + N-Acetyl-alpha-D-galactosamine 1-phosphate <=> Diphosphate + UDP-N-acetyl-D-galactosamine (R10183, EC 2.7.7.83). Catalysed by UDP-N-acetylglucosamine/UDP-N-acetylgalactosamine diphosphorylase: mmy.
alpha-D-Glucose => alpha-D-Glucose 6-phosphate. ATP + alpha-D-Glucose <=> ADP + alpha-D-Glucose 6-phosphate (R01786, EC 2.7.1.1). Catalysed by hexokinase: Hex-A, 115319083, 121836698.
3-Deoxy-D-glycero-D-galacto-non-2-ulopyranosonate => CMP-3-deoxy-D-glycero-D-galacto-non-2-ulopyranosonate. CTP + 3-Deoxy-D-glycero-D-galacto-non-2-ulopyranosonate <=> Diphosphate + CMP-3-deoxy-D-glycero-D-galacto-non-2-ulopyranosonate (R11441, EC 2.7.7.92). Catalysed by N-acylneuraminate/3-deoxy-D-glycero-D-galacto-nononate cytidylyltransferase: Csas.
myo-Inositol => D-Glucuronate. myo-Inositol + Oxygen <=> D-Glucuronate + H2O (R01184, EC 1.13.99.1). Catalysed by inositol oxygenase: 115321540, 120837152.
N-Acetyl-D-glucosamine => N-Acetyl-D-glucosamine 6-phosphate. ATP + N-Acetyl-D-glucosamine <=> ADP + N-Acetyl-D-glucosamine 6-phosphate (R01201, EC 2.7.1.59). Catalysed by N-acetylglucosamine kinase: 8032442.
UDP-glucose <=> UDP-alpha-D-galactose (R00291, EC 5.1.3.2). Catalysed by UDP-glucose 4-epimerase: Gale (120850504).
alpha-D-Glucose 6-phosphate <=> D-Fructose 6-phosphate (R13199, EC 5.3.1.9). Catalysed by glucose-6-phosphate isomerase: Pgi (8043059).
D-Fructose => D-Fructose 6-phosphate. ATP + D-Fructose <=> ADP + D-Fructose 6-phosphate (R00760, EC 2.7.1.1). Catalysed by hexokinase: Hex-A, 115319083, 121836698.
D-Glucosamine => D-Glucosamine 6-phosphate. ATP + D-Glucosamine <=> ADP + D-Glucosamine 6-phosphate (R01961, EC 2.7.1.1). Catalysed by hexokinase: Hex-A, 115319083, 121836698.
N-Acetyl-D-galactosamine => N-Acetyl-alpha-D-galactosamine 1-phosphate. N-Acetyl-D-galactosamine + ATP <=> N-Acetyl-alpha-D-galactosamine 1-phosphate + ADP (R08967, EC 2.7.1.157). Catalysed by N-acetylgalactosamine kinase: Galk (8053047).

Name of this pathway: Biosynthesis of nucleotide sugars - Ixodes scapularis (black-legged tick)
KEGG pathway isc01250
Class: Pathway map

## Modules complete in this genome
UDP-Gal biosynthesis, Gal => UDP-Gal (M00554)
UDP-GlcNAc biosynthesis, eukaryotes, Fru-6P => UDP-GlcNAc (M00892)
GDP-L-Fuc biosynthesis, GDP-Man => GDP-L-Fuc (M01016)
UDP-GlcNAc biosynthesis, GlcNAc => UDP-GlcNAc (M01003)
GDP-L-Fuc biosynthesis, L-Fuc => GDP-L-Fuc (M01001)
